One subsystem of Model Exported from COBRA Toolbox (hongzhonglu/yeast_GEM_multi_omics_analysis), a genome-scale metabolic model of Saccharomyces cerevisiae S288C: 24 reactions and 26 genes.

- 5'-S-methyl-5'-thioadenosine + phosphate -> adenine + S-methyl-5-thio-alpha-D-ribose 1-phosphate in the cytoplasm. 5'-methylthioadenosine phosphorylase, encoded by MEU1.
- S-methyl-5-thio-alpha-D-ribose 1-phosphate <-> S-methyl-5-thio-D-ribulose 1-phosphate in the cytoplasm. 5-methylthioribose-1-phosphate isomerase, encoded by MRI1.
- S-methyl-5-thio-D-ribulose 1-phosphate -> 5-(methylsulfanyl)-2,3-dioxopentyl phosphate + H2O in the cytoplasm. 5-methylthio-5-deoxy-D-ribulose 1-phosphate dehydratase, encoded by MDE1. MetaNetX ID curated (PR #220)
- 5-(methylsulfanyl)-2,3-dioxopentyl phosphate + 3 H2O -> 4-methylthio-2-oxobutanoate + formate + 6 H+ + phosphate in the cytoplasm. 2,3-diketo-5-methylthio-1-phosphopentane degradation reaction, encoded by UTR4 and ADI1.
- 4-methylthio-2-oxobutanoate + L-glutamate -> 2-oxoglutarate + L-methionine in the cytoplasm. 2-keto-4-methylthiobutyrate transamination, encoded by BAT1 or BAT2 or ARO8 or ARO9.
- 2-oxobutanoate + L-glutamate <-> 2-oxoglutarate + 2-aminobutanoate in the cytoplasm. 2-aminobutanoate:2-oxoglutarate aminotransferase, no gene assigned. added after the Biolog update (PR #149); 2-aminobutanoate_N Source
- ATP + H2O + L-methionine -> diphosphate + phosphate + S-adenosyl-L-methionine in the cytoplasm. methionine adenosyltransferase, encoded by SAM2 or SAM1.
- 2-(3-amino-3-carboxypropyl)-L-histidine + S-adenosyl-L-methionine -> 2-[3-carboxy-3-(methylammonio)propyl]-L-histidine + H+ + S-adenosyl-L-homocysteine in the cytoplasm. diphthine synthase, encoded by DPH5.
- H2O + S-adenosyl-L-homocysteine -> adenosine + L-homocysteine in the cytoplasm. adenosylhomocysteinase, encoded by SAH1.
- 5-methyltetrahydropteroyltri-L-glutamic acid + L-homocysteine -> L-methionine + tetrahydropteroyltri-L-glutamic acid in the cytoplasm. 5-methyltetrahydropteroyltriglutamate-homocysteine S-methyltransferase, encoded by MET6.
- H2O + N(alpha)-acetyl-L-methionine <-> acetate + L-methionine in the cytoplasm. N-Acyl-Aliphatic-L-Amino Acid Amidohydrolase, no gene assigned. added after the Biolog update (PR #149); N(alpha)-acetyl-L-methionine_S Source
- L-homocysteine + S-adenosyl-L-methionine -> H+ + L-methionine + S-adenosyl-L-homocysteine in the cytoplasm. homocysteine S-methyltransferase, encoded by MHT1 or SAM4.
- 5-methyltetrahydrofolate + L-homocysteine -> L-methionine + THF in the cytoplasm. methionine synthase, encoded by MET6. model.S(601,584) curated (PR #222)
- hydrogen sulfide + O-acetyl-L-serine -> acetate + L-cysteine in the cytoplasm. cysteine synthase, encoded by MET17. model.S(601,277) curated (PR #222)
- L-cysteine + O-succinyl-L-homoserine <-> H+ + L-cystathionine + succinate in the cytoplasm. O-succinylhomoserine lyase (L-cysteine), encoded by HSU1 or YML082W or CYS3.
- H2O + L-cystathionine -> ammonium + L-homocysteine + pyruvate in the cytoplasm. cystathionine b-lyase, encoded by IRC7 or STR3.
- H2O + L-cystathionine -> 2-oxobutanoate + ammonium + L-cysteine in the cytoplasm. cystathionine g-lyase, encoded by CYS3.
- CoA + H+ + N-acetyl-L-cysteine <-> acetyl-CoA + L-cysteine in the cytoplasm. Amino-Acid N-Acetyltransferase, no gene assigned.
- acetyl-CoA + L-homoserine -> CoA + O-acetyl-L-homoserine in the cytoplasm. homoserine O-trans-acetylase, encoded by MET2.
- hydrogen sulfide + O-acetyl-L-homoserine -> acetate + L-homocysteine in the cytoplasm. O-acetylhomoserine (thiol)-lyase, encoded by MET17. model.S(601,655) curated (PR #222)
- O-acetyl-L-serine + hydrogen sulfide <-> acetate + L-cysteine in the cytoplasm. O3-acetyl-L-serine:hydrogen-sulfide 2-amino-2-carboxyethyltransferase; O3-acetyl-L-serine acetate-lyase (adding hydrogen sulfide), encoded by MCY1. added after new annotation (PR #142)
- S-sulfanyl-[L-cysteine desulfurase] + [disordered-form [Fe-S] cluster scaffold protein] -> S-sulfanyl-[cysteine desulfurase]-[disordered-form scaffold protein] complex in the cytoplasm. Iron sulfur cluster assembly protein 2, mitochondrial (Iron sulfur cluster scaffold protein 2), encoded by ISU2 or ISU1. added after new annotation (PR #142)
- H2O + 3-sulfino-L-alanine -> H+ + L-alanine + sulphite in the cytoplasm. 3-Sulfino-L-alanine 4-carboxy-lyase, no gene assigned.
- H2O + L-cysteate -> ammonium + H+ + pyruvate + sulphite in the cytoplasm. L-cysteate bisulfite-lyase (deaminating), no gene assigned.

Subsystem: Cysteine and methionine metabolism